L-arabinose degradation I in an organism or community that the file does not name
Subsystem of GCA_000011065.1 (dienerlab/2026_strain_course), a genome-scale metabolic model of an organism or community that the file does not name. It holds 4 reactions and 2 genes.

1. L-Arabinose aldose-ketose-isomerase (rxn01292_c0), EC 5.3.1.4
   L-Arabinose <-> L-Ribulose  (cytosol)
   Genes: AE015928_1_359
   KEGG R01761; MetaNetX MNXR107160

2. L-Arabinose aldose-ketose-isomerase (rxn15244_c0), EC 5.3.1.4
   beta-L-Arabinose <-> L-Ribulose  (cytosol)
   Genes: AE015928_1_359

3. L-Arabinose aldose-ketose-isomerase (rxn15245_c0), EC 5.3.1.4
   alpha-L-Arabinose <-> L-Ribulose  (cytosol)
   Genes: AE015928_1_359

4. L-ribulose-5-phosphate 4-epimerase (rxn04082_c0), EC 5.1.3.4
   L-ribulose-5-phosphate <-> D-Xylulose5-phosphate  (cytosol)
   Genes: AE015928_1_361
   KEGG R05850; MetaNetX MNXR103434

Genes: AE015928_1_359, AE015928_1_361